A KEGG organism pathway
Organism: Pseudomonas putida GB-1 (Prokaryotes > Bacteria > other Gammaproteobacteria > Pseudomonas)
Projected from a reference pathway through KEGG orthologs, so not all of it need apply to this organism.

## Reaction sequence 1 (genes listed for only part of it)
1) UDP-N-acetyl-alpha-D-glucosamine => UDP-3-O-(3-hydroxytetradecanoyl)-N-acetylglucosamine. (3R)-3-Hydroxytetradecanoyl-[acyl-carrier protein] + UDP-N-acetyl-alpha-D-glucosamine <=> Acyl-carrier protein + UDP-3-O-(3-hydroxytetradecanoyl)-N-acetylglucosamine (R04567, EC 2.3.1.129). Catalysed by UDP-N-acetylglucosamine acyltransferase: PputGB1_1158.
2) UDP-3-O-(3-hydroxytetradecanoyl)-N-acetylglucosamine => UDP-3-O-(3-hydroxytetradecanoyl)-D-glucosamine. UDP-3-O-(3-hydroxytetradecanoyl)-N-acetylglucosamine + H2O <=> UDP-3-O-(3-hydroxytetradecanoyl)-D-glucosamine + Acetate (R04587, EC 3.5.1.108). Catalysed by UDP-3-O-[3-hydroxymyristoyl] N-acetylglucosamine deacetylase: PputGB1_4506.
3) UDP-3-O-(3-hydroxytetradecanoyl)-D-glucosamine => UDP-2,3-bis(3-hydroxytetradecanoyl)glucosamine. UDP-3-O-(3-hydroxytetradecanoyl)-D-glucosamine + (3R)-3-Hydroxytetradecanoyl-[acyl-carrier protein] <=> UDP-2,3-bis(3-hydroxytetradecanoyl)glucosamine + Acyl-carrier protein (R04550, EC 2.3.1.191). Catalysed by UDP-3-O-[3-hydroxymyristoyl] glucosamine N-acyltransferase: PputGB1_1156.
4) UDP-2,3-bis(3-hydroxytetradecanoyl)glucosamine => Lipid X. UDP-2,3-bis(3-hydroxytetradecanoyl)glucosamine + H2O <=> UMP + Lipid X (R04549, EC 3.6.1.54). Catalysed by UDP-2,3-diacylglucosamine hydrolase: PputGB1_2881.
5) UDP-2,3-bis(3-hydroxytetradecanoyl)glucosamine + Lipid X => Lipid A disaccharide. UDP-2,3-bis(3-hydroxytetradecanoyl)glucosamine + Lipid X <=> UDP + Lipid A disaccharide (R04606, EC 2.4.1.182). Catalysed by lipid-A-disaccharide synthase: PputGB1_1159.
6) Lipid A disaccharide => 2,3,2'3'-Tetrakis(3-hydroxytetradecanoyl)-D-glucosaminyl-1,6-beta-D-glucosamine 1,4'-bisphosphate. ATP + Lipid A disaccharide <=> ADP + 2,3,2'3'-Tetrakis(3-hydroxytetradecanoyl)-D-glucosaminyl-1,6-beta-D-glucosamine 1,4'-bisphosphate (R04657, EC 2.7.1.130). Catalysed by tetraacyldisaccharide 4'-kinase: PputGB1_1476.
7) 2,3,2'3'-Tetrakis(3-hydroxytetradecanoyl)-D-glucosaminyl-1,6-beta-D-glucosamine 1,4'-bisphosphate => 3-Deoxy-D-manno-octulosonyl-lipid IV(A). 2,3,2'3'-Tetrakis(3-hydroxytetradecanoyl)-D-glucosaminyl-1,6-beta-D-glucosamine 1,4'-bisphosphate + CMP-3-deoxy-D-manno-octulosonate <=> 3-Deoxy-D-manno-octulosonyl-lipid IV(A) + CMP (R04658, EC 2.4.99.12). Catalysed by 3-deoxy-D-manno-octulosonic-acid transferase: PputGB1_4977.
8) 3-Deoxy-D-manno-octulosonyl-lipid IV(A) => KDO2-lipid IVA. 3-Deoxy-D-manno-octulosonyl-lipid IV(A) + CMP-3-deoxy-D-manno-octulosonate <=> KDO2-lipid IVA + CMP (R05074, EC 2.4.99.13). Catalysed by 3-deoxy-D-manno-octulosonic-acid transferase: PputGB1_4977.
9) KDO2-lipid IVA => Lauroyl-KDO2-lipid IV(A). Dodecanoyl-[acyl-carrier protein] + KDO2-lipid IVA <=> Lauroyl-KDO2-lipid IV(A) + Acyl-carrier protein (R05146, EC 2.3.1.241). Catalysed by Kdo2-lipid IVA lauroyltransferase/acyltransferase: PputGB1_0079, PputGB1_1327.
10) Lauroyl-KDO2-lipid IV(A) => KDO2-lipid A. Reaction R05075. No gene is listed for this step.

## Further reactions
* 1-Dephospho-KDO2-lipid A => 1-PEtN-KDO2-lipid A. Phosphatidylethanolamine + 1-Dephospho-KDO2-lipid A <=> Diacylglycerol + 1-PEtN-KDO2-lipid A (R12202, EC 2.7.8.43). Catalysed by lipid A ethanolaminephosphotransferase: PputGB1_4122, PputGB1_0039.
* Lipid IVB => Deacyl-lipid IVB. Lipid IVB + H2O <=> Deacyl-lipid IVB + (R)-3-Hydroxymyristic acid (R12198, EC 3.1.1.-). Catalysed by lipid A 3-O-deacylase: PputGB1_0778, PputGB1_2700.
* 2,3,2'3'-Tetrakis(3-hydroxytetradecanoyl)-D-glucosaminyl-1,6-beta-D-glucosamine 1,4'-bisphosphate => Deacyl-lipid IVA. 2,3,2'3'-Tetrakis(3-hydroxytetradecanoyl)-D-glucosaminyl-1,6-beta-D-glucosamine 1,4'-bisphosphate + H2O <=> Deacyl-lipid IVA + (R)-3-Hydroxymyristic acid (R12199, EC 3.1.1.-). Catalysed by lipid A 3-O-deacylase: PputGB1_0778, PputGB1_2700.
* KDO2-lipid A => KDO2-lipid A 1-(2-aminoethyl diphosphate). Phosphatidylethanolamine + KDO2-lipid A <=> Diacylglycerol + KDO2-lipid A 1-(2-aminoethyl diphosphate) (R11555, EC 2.7.8.43). Catalysed by lipid A ethanolaminephosphotransferase: PputGB1_4122, PputGB1_0039.
* KDO2-lipid A 1-(2-aminoethyl diphosphate) => KDO2-lipid A 1,4'-bis(2-aminoethyl diphosphate). Phosphatidylethanolamine + KDO2-lipid A 1-(2-aminoethyl diphosphate) <=> Diacylglycerol + KDO2-lipid A 1,4'-bis(2-aminoethyl diphosphate) (R11557, EC 2.7.8.43). Catalysed by lipid A ethanolaminephosphotransferase: PputGB1_4122, PputGB1_0039.
* KDO2-lipid A => (S)-2-Hydroxymyristate-modified lipid A. KDO2-lipid A + 2-Oxoglutarate + Oxygen <=> (S)-2-Hydroxymyristate-modified lipid A + Succinate + CO2 (R12210, EC 1.14.11.-). Catalysed by beta-hydroxylase: PputGB1_2063, PputGB1_4091.
* D-Arabinose 5-phosphate => 3-Deoxy-D-manno-octulosonate 8-phosphate. 3-Deoxy-D-manno-octulosonate 8-phosphate + Orthophosphate <=> Phosphoenolpyruvate + D-Arabinose 5-phosphate + H2O (R03254, EC 2.5.1.55). Catalysed by 2-dehydro-3-deoxyphosphooctonate aldolase (KDO 8-P synthase): PputGB1_1165.
* 3-Deoxy-D-manno-octulosonate 8-phosphate => 3-Deoxy-D-manno-octulosonate. 3-Deoxy-D-manno-octulosonate 8-phosphate + H2O <=> 3-Deoxy-D-manno-octulosonate + Orthophosphate (R03350, EC 3.1.3.45). Catalysed by 3-deoxy-D-manno-octulosonate 8-phosphate phosphatase (KDO 8-P phosphatase): PputGB1_0963.
* 3-Deoxy-D-manno-octulosonate => CMP-3-deoxy-D-manno-octulosonate. CTP + 3-Deoxy-D-manno-octulosonate <=> Diphosphate + CMP-3-deoxy-D-manno-octulosonate (R03351, EC 2.7.7.38). Catalysed by 3-deoxy-manno-octulosonate cytidylyltransferase (CMP-KDO synthetase): PputGB1_1478.
* Sedoheptulose 7-phosphate <=> D-glycero-beta-D-manno-Heptose 7-phosphate (R05645, EC 5.3.1.28). Catalysed by D-sedoheptulose 7-phosphate isomerase: PputGB1_4525.
* D-glycero-beta-D-manno-Heptose 7-phosphate => D-glycero-beta-D-manno-Heptose 1,7-bisphosphate. ATP + D-glycero-beta-D-manno-Heptose 7-phosphate <=> ADP + D-glycero-beta-D-manno-Heptose 1,7-bisphosphate (R05646, EC 2.7.1.167). Catalysed by D-beta-D-heptose 7-phosphate kinase / D-beta-D-heptose 1-phosphate adenosyltransferase: PputGB1_4983.
* D-glycero-beta-D-manno-Heptose 1,7-bisphosphate => D-glycero-beta-D-manno-Heptose 1-phosphate. D-glycero-beta-D-manno-Heptose 1,7-bisphosphate + H2O <=> D-glycero-beta-D-manno-Heptose 1-phosphate + Orthophosphate (R05647, EC 3.1.3.82). Catalysed by D-glycero-D-manno-heptose 1,7-bisphosphate phosphatase: PputGB1_0075.
* D-glycero-beta-D-manno-Heptose 1-phosphate => ADP-D-glycero-beta-D-manno-heptose. ATP + D-glycero-beta-D-manno-Heptose 1-phosphate <=> Diphosphate + ADP-D-glycero-beta-D-manno-heptose (R05644, EC 2.7.7.70). Catalysed by D-beta-D-heptose 7-phosphate kinase / D-beta-D-heptose 1-phosphate adenosyltransferase: PputGB1_4983.
* ADP-D-glycero-beta-D-manno-heptose <=> ADP-L-glycero-beta-D-manno-heptose (R05176, EC 5.1.3.20). Catalysed by ADP-L-glycero-D-manno-heptose 6-epimerase: PputGB1_2609.
* Sedoheptulose 7-phosphate <=> D-glycero-alpha-D-manno-Heptose 7-phosphate (R09769, EC 5.3.1.28). Catalysed by D-sedoheptulose 7-phosphate isomerase: PputGB1_4525.
* D-glycero-alpha-D-manno-Heptose 1,7-bisphosphate => D-glycero-alpha-D-manno-Heptose 1-phosphate. D-glycero-alpha-D-manno-Heptose 1,7-bisphosphate + H2O <=> D-glycero-alpha-D-manno-Heptose 1-phosphate + Orthophosphate (R09771, EC 3.1.3.83). Catalysed by D-glycero-D-manno-heptose 1,7-bisphosphate phosphatase: PputGB1_0075.
* Octadecanoyl-[acyl-carrier protein] + H. pylori KDO2-lipid IVA <=> Stearoyl-KDO2-lipid IVA + Acyl-carrier protein (R12193, EC 2.3.1.-). Catalysed by Kdo2-lipid IVA lauroyltransferase/acyltransferase: PputGB1_0079, PputGB1_1327.
* D-Arabinose 5-phosphate <=> D-Ribulose 5-phosphate (R01530, EC 5.3.1.13). Catalysed by arabinose-5-phosphate isomerase: PputGB1_0964.
* 3-Deoxy-D-manno-octulosonyl-lipid IV(A) + CMP-3-deoxy-D-manno-octulosonate <=> Di[3-deoxy-D-manno-octulosonyl]-lipid IV(A) + CMP (R06285, EC 2.4.99.13). Catalysed by 3-deoxy-D-manno-octulosonic-acid transferase: PputGB1_4977.

## Other genes on the map
* PputGB1_0370: lipopolysaccharide heptosyltransferase I [K02841; EC 2.4.99.23]
* PputGB1_0369: lipopolysaccharide heptosyltransferase II [K02843; EC 2.4.99.24]
* PputGB1_0372: lipopolysaccharide kinase [K02848; EC 2.7.1.235]
* PputGB1_3283: sulfatase [K19353; EC 2.7.8.-]
* PputGB1_0371: glycosyl transferase group 1 [K02844; EC 2.4.1.-]

## Compounds on the reference map, across all species
UDP-N-acetyl-alpha-D-glucosamine; D-Ribulose 5-phosphate; Acyl-carrier protein; D-Arabinose 5-phosphate; 3-Deoxy-D-manno-octulosonate; Octadecanoyl-[acyl-carrier protein]; CMP-3-deoxy-D-manno-octulosonate; 3-Deoxy-D-manno-octulosonate 8-phosphate; UDP-2,3-bis(3-hydroxytetradecanoyl)glucosamine; UDP-3-O-(3-hydroxytetradecanoyl)-N-acetylglucosamine; Lipid X; 2,3,2'3'-Tetrakis(3-hydroxytetradecanoyl)-D-glucosaminyl-1,6-beta-D-glucosamine 1,4'-bisphosphate; Lipid A disaccharide; Dodecanoyl-[acyl-carrier protein]; Sedoheptulose 7-phosphate; Tetradecanoyl-[acp]; UDP-3-O-(3-hydroxytetradecanoyl)-D-glucosamine; 3-Deoxy-D-manno-octulosonyl-lipid IV(A); KDO2-lipid IVA; KDO2-lipid A; Lauroyl-KDO2-lipid IV(A); ADP-D-glycero-beta-D-manno-heptose; ADP-L-glycero-beta-D-manno-heptose; D-glycero-beta-D-manno-Heptose 7-phosphate; D-glycero-beta-D-manno-Heptose 1-phosphate; D-glycero-beta-D-manno-Heptose 1,7-bisphosphate; 4-O-Phospho-alpha-Kdo-(2->6)-lipid IVA; D-glycero-alpha-D-manno-Heptose 7-phosphate; D-glycero-alpha-D-manno-Heptose 1,7-bisphosphate; D-glycero-alpha-D-manno-Heptose 1-phosphate; GDP-D-glycero-alpha-D-manno-heptose; Lipid IIA; alpha-Kdo-(2->4)-alpha-Kdo-(2->6)-[4-P-L-Ara4N]-lipid A; (9Z)-Hexadec-9-enoyl-KDO2-lipid IV(A); KDO2-lipid A 1-diphosphate; PEtN-KDO2-lipid A; KDO2-lipid A 1-(2-aminoethyl diphosphate); KDO2-lipid A 1,4'-bis(2-aminoethyl diphosphate); Lipid IVB; Deacyl-lipid IVB; Deacyl-lipid IVA; H. pylori KDO2-lipid A; Palmitoleoyl-myristoyl-KDO2-lipid A; 3'-O-Deacylated KDO2-lipid A; C16-KDO2-lipid A; 1-Dephospho-KDO2-lipid A; 1-PEtN-KDO2-lipid A; 1-PEtN-KDO-lipid A; 4'-Dephosphorylated 1-PEtN-KDO-lipid A; H. pylori KDO-lipid A; Stearoyl-KDO2-lipid IVA; Lipid IIB; (S)-2-Hydroxymyristate-modified lipid A; H. pylori KDO2-lipid IVA

Name of this pathway: Lipopolysaccharide biosynthesis - Pseudomonas putida GB-1
KEGG pathway ppg00540
Class: Metabolism > Glycan biosynthesis and metabolism

Lipopolysaccharide (LPS) is the major component of the outer membrane of Gram-negative bacteria consisting of three domains: a hydrophobic anchor called lipid A, a non-repeating core oligosaccharide (OS) and a repetitive glycan polymer called O-antigen or O-polysaccharide (O-PS). The enzymes for the biosynthesis of lipid A are well conserved among Gram-negative bacterial species. The core OS connecting lipid A with O-antigen is divided into inner and outer parts. Five core types, K-12 and R1-R4, are identified in Escherichia coli, with the common inner part composed of Kdo (ketodeoxyoctulosonic acid) and Hep (heptose) residues and the outer part made of various sugar residues. O-antigen is the most variable part used for serotyping of pathogenic Escherichia coli, where about 170 types are known. All three domains are involved in toxicity, pathogenicity, antimicrobial resistance and other activities.

## Related pathways
* Pentose phosphate pathway; Amino sugar and nucleotide sugar metabolism
